Cardiolipin Biosynthesis CL(18:0/18:1(9Z)/18:1(11Z)/20:3(5Z,8Z,11Z)) (SMP0084470, PW085488)

Organism: Caenorhabditis elegans
Category: Metabolite Pathway / Metabolic

Description:
Cardiolipin (CL) is an important component of the inner mitochondrial membrane where it constitutes about 20% of the total lipid composition. It is essential for the optimal function of numerous enzymes that are involved in mitochondrial energy metabolism (Wikipedia). Cardiolipin biosynthesis occurs mainly in the mitochondria, but there also exists an alternative synthesis route for CDP-diacylglycerol that takes place in the endoplasmic reticulum. This second route may supplement this pathway. All membrane-localized enzymes are coloured dark green in the image. First, dihydroxyacetone phosphate (or glycerone phosphate) from glycolysis is used by the cytosolic enzyme glycerol-3-phosphate dehydrogenase [NAD(+)] to synthesize sn-glycerol 3-phosphate. Second, the mitochondrial outer membrane enzyme glycerol-3-phosphate acyltransferase esterifies an acyl-group to the sn-1 position of sn-glycerol 3-phosphate to form 1-acyl-sn-glycerol 3-phosphate (lysophosphatidic acid or LPA). Third, the enzyme 1-acyl-sn-glycerol-3-phosphate acyltransferase converts LPA into phosphatidic acid (PA or 1,2-diacyl-sn-glycerol 3-phosphate) by esterifying an acyl-group to the sn-2 position of the glycerol backbone. PA is then transferred to the inner mitochondrial membrane to continue cardiolipin synthesis. Fourth, magnesium-dependent phosphatidate cytidylyltransferase catalyzes the conversion of PA into CDP-diacylglycerol. Fifth, CDP-diacylglycerol--glycerol-3-phosphate 3-phosphatidyltransferase synthesizes phosphatidylglycerophosphate (PGP). Sixth, phosphatidylglycerophosphatase and protein-tyrosine phosphatase dephosphorylates PGP to form phosphatidylglycerol (PG). Last, cardiolipin synthase catalyzes the synthesis of cardiolipin by transferring a phosphatidyl group from a second CDP-diacylglycerol to PG.

Reactions:
1. NADH + Dihydroxyacetone phosphate + Hydrogen Ion => NAD + Glycerol 3-phosphate; catalyst: Glycerol-3-phosphate dehydrogenase [NAD(+)], cytoplasmic (gpdh-2)
2. Stearoyl-CoA + Glycerol 3-phosphate => Coenzyme A + LPA(18:0/0:0); catalyst: Probable glycerol-3-phosphate acyltransferase, mitochondrial (acl-6)
3. LPA(18:0/0:0) + Oleoyl-CoA => Coenzyme A + PA(18:0/18:1(9Z)); catalyst: Putative 1-acyl-sn-glycerol-3-phosphate acyltransferase acl-1 (acl-1)
4. Transport: PA(18:0/18:1(9Z)) [Mitochondrial Outer Membrane] => PA(18:0/18:1(9Z)) [Mitochondrial Inner Membrane]
5. Cytidine triphosphate + PA(18:0/18:1(9Z)) => CDP-DG(18:0/18:1(9Z)) + Pyrophosphate; catalyst: Phosphatidate cytidylyltransferase (cdgs-1); EC 2.7.7.41
6. CDP-DG(18:0/18:1(9Z)) + Glycerol 3-phosphate => Cytidine monophosphate + PGP(18:0/18:1(9Z)); catalyst: CDP-diacylglycerol--glycerol-3-phosphate 3-phosphatidyltransferase (pgs-1); EC 2.7.8.5
7. Water + PGP(18:0/18:1(9Z)) => PG(18:0/18:1(9Z)) + Phosphate; catalyst: Uncharacterized protein (F13D11.3)
8. PG(18:0/18:1(9Z)) + CDP-DG(18:1(11Z)/20:3(5Z,8Z,11Z)) => Cytidine monophosphate + CL(18:0/18:1(9Z)/18:1(11Z)/20:3(5Z,8Z,11Z)); catalyst: Probable cardiolipin synthase (CMP-forming) (crls-1)

Linked pathways:
Glycolysis via Dihydroxyacetone phosphate

Proteins:
Probable glycerol-3-phosphate dehydrogenase 2 (gpdh-2, P34517); Probable cardiolipin synthase (CMP-forming) (crls-1, O01916); Uncharacterized protein (F13D11.3, Q19388); CDP-diacylglycerol--glycerol-3-phosphate 3-phosphatidyltransferase (pgs-1, Q9BL79); Phosphatidate cytidylyltransferase (cdgs-1, P53439); Putative 1-acyl-sn-glycerol-3-phosphate acyltransferase acl-1 (acl-1, Q93841); Probable glycerol-3-phosphate acyltransferase, mitochondrial (acl-6, Q22949)

Metabolites:
CDP-DG(18:0/18:1(9Z)); CDP-DG(18:1(11Z)/20:3(5Z,8Z,11Z)); CL(18:0/18:1(9Z)/18:1(11Z)/20:3(5Z,8Z,11Z)); Coenzyme A; Cytidine monophosphate; Cytidine triphosphate; Dihydroxyacetone phosphate; Glycerol 3-phosphate; Hydrogen Ion; LPA(18:0/0:0); NAD; NADH; Oleoyl-CoA; PA(18:0/18:1(9Z)); PG(18:0/18:1(9Z)); PGP(18:0/18:1(9Z)); Phosphate; Pyrophosphate; Stearoyl-CoA; Water

References:
PMID 22409430, PMID 28978773, PMID 26121959, PMID 7906398, PMID 9851916, PMID 24449268